One subsystem of Streptococcus pneumoniae TIGR4 (ModelSEED/ProjectNotebooks), a genome-scale metabolic model of Streptococcus pneumoniae TIGR4: 87 reactions and 93 genes.
The model file names no subsystems; reactions are grouped by the subsystem or pathway that their identifiers have in BiGG, VMH, KEGG or MetaCyc, so a group may be only a fragment of its pathway.

reaction | equation | compartment | EC | gene rule | PMID
L-Valine-ABC transport | H2O [cytosol] + L-Valine [extracellular space] + ATP [cytosol] -> L-Valine [cytosol] + H+ [cytosol] + ADP [cytosol] + Phosphate [cytosol] | several | 3.6.3.22 | peg_695 and peg_696 and peg_697 and peg_698 and peg_699 | -
L-valine transport in via proton symport | H+ [extracellular space] + L-Valine [extracellular space] <-> L-Valine [cytosol] + H+ [cytosol] | several | - | peg_584 | -
Putrescine-ABC transport | H2O [cytosol] + Putrescine [extracellular space] + ATP [cytosol] -> H+ [cytosol] + ADP [cytosol] + Putrescine [cytosol] + Phosphate [cytosol] | several | 3.6.3.31 | peg_1294 and peg_2333 and peg_1292 and peg_1291 | -
L-Proline-ABC transport | L-Proline [extracellular space] + H2O [cytosol] + ATP [cytosol] -> H+ [cytosol] + L-Proline [cytosol] + ADP [cytosol] + Phosphate [cytosol] | several | 3.6.3.22 | peg_1739 and peg_1740 | -
Maltose-ABC transport | H2O [cytosol] + Maltose [extracellular space] + ATP [cytosol] -> H+ [cytosol] + ADP [cytosol] + Maltose [cytosol] + Phosphate [cytosol] | several | 3.6.3.18, 3.6.3.19, 3.A.1.1.- | peg_1473 or peg_1774 or peg_1773 or peg_1976 or peg_1975 or peg_1974 or peg_1775 | -
L-Glutamine-ABC transport | L-Glutamine [extracellular space] + H2O [cytosol] + ATP [cytosol] -> H+ [cytosol] + ADP [cytosol] + Phosphate [cytosol] + L-Glutamine [cytosol] | several | 3.6.3.21, 7.4.2.1 | peg_1154 or peg_569 or peg_763 or peg_566 | -
L-Leucine-ABC transport | H2O [cytosol] + L-Leucine [extracellular space] + ATP [cytosol] -> H+ [cytosol] + ADP [cytosol] + L-Leucine [cytosol] + Phosphate [cytosol] | several | 3.6.3.22 | peg_695 and peg_696 and peg_697 and peg_698 and peg_699 | -
Branched chain amino acid:H+ symporter (Leucine) | H+ [extracellular space] + L-Leucine [extracellular space] <-> H+ [cytosol] + L-Leucine [cytosol] | several | - | peg_584 | -
glycine reversible transport via sodium symport | Glycine [extracellular space] + Na+ [extracellular space] <-> Glycine [cytosol] + Na+ [cytosol] | several | - | peg_378 | -
Thiamin-ABC transport | H2O [cytosol] + Thiamin [extracellular space] + ATP [cytosol] -> H+ [cytosol] + Thiamin [cytosol] + ADP [cytosol] + Phosphate [cytosol] | several | 7.6.2.p | peg_668 and peg_669 | -
L-Isoleucine-ABC transport | H2O [cytosol] + L-Isoleucine [extracellular space] + ATP [cytosol] -> H+ [cytosol] + L-Isoleucine [cytosol] + ADP [cytosol] + Phosphate [cytosol] | several | 3.6.3.22 | peg_695 and peg_696 and peg_697 and peg_698 and peg_699 | -
Branched chain amino acid:H+ symporter (Isoleucine) | H+ [extracellular space] + L-Isoleucine [extracellular space] <-> H+ [cytosol] + L-Isoleucine [cytosol] | several | - | peg_584 | -
L-Arabinose-ABC transport | L-Arabinose [extracellular space] + H2O [cytosol] + ATP [cytosol] -> H+ [cytosol] + ADP [cytosol] + L-Arabinose [cytosol] + Phosphate [cytosol] | several | - | peg_1473 or peg_1774 or peg_1773 or peg_1775 | -
Spermidine-ABC transport | H2O [cytosol] + Spermidine [extracellular space] + ATP [cytosol] -> H+ [cytosol] + ADP [cytosol] + Phosphate [cytosol] + Spermidine [cytosol] | several | 3.6.3.31 | peg_1294 and peg_2333 and peg_1292 and peg_1291 | -
Betaine-ABC transport | H2O [cytosol] + BET [extracellular space] + ATP [cytosol] -> BET [cytosol] + H+ [cytosol] + ADP [cytosol] + Phosphate [cytosol] | several | 3.A.1.12.- | peg_1739 and peg_1740 | -
D-Methionine-ABC transport | H2O [cytosol] + D-Methionine [extracellular space] + ATP [cytosol] -> H+ [cytosol] + ADP [cytosol] + Phosphate [cytosol] + D-Methionine [cytosol] | several | 7.4.2.j | peg_140 and peg_141 and peg_138 | -
potassium transport out via proton antiport | H+ [extracellular space] + K+ [cytosol] <-> H+ [cytosol] + K+ [extracellular space] | several | 2.A.37.-.- | peg_74 or peg_75 or peg_445 or peg_446 | -
Orthophosphate-ABC transport | H2O [cytosol] + Phosphate [extracellular space] + ATP [cytosol] <-> H+ [cytosol] + ADP [cytosol] + 2 Phosphate [cytosol] | several | 3.6.3.27, 3.A.1.7.-, 7.3.2.1 | peg_1301 or peg_1305 or peg_1954 or peg_1304 or peg_1952 or peg_1302 or peg_1951 | -
D-Glucose-ABC transport | D-Glucose [extracellular space] + H2O [cytosol] + ATP [cytosol] -> H+ [cytosol] + D-Glucose [cytosol] + ADP [cytosol] + Phosphate [cytosol] | several | 7.5.2.- | peg_1473 or peg_1774 or peg_1773 or peg_1775 | -
Manganese-ABC transport | H2O [cytosol] + Mn2+ [extracellular space] + ATP [cytosol] -> H+ [cytosol] + ADP [cytosol] + Mn2+ [cytosol] + Phosphate [cytosol] | several | 3.6.3.35, 3.A.1.15.-, 7.2.2.c | peg_2211 and peg_1536 and peg_1535 | -
Lead (Pb+2) ABC transporter | Pb [cytosol] + H2O [cytosol] + ATP [cytosol] -> H+ [cytosol] + Pb [extracellular space] + ADP [cytosol] + Phosphate [cytosol] | several | - | peg_2257 | -
Mercury (Hg+2) ABC transporter | H2O [cytosol] + Hg2+ [cytosol] + ATP [cytosol] -> H+ [cytosol] + ADP [cytosol] + Hg2+ [extracellular space] + Phosphate [cytosol] | several | - | peg_2257 | -
arginine/ornithine antiporter | Ornithine [cytosol] + L-Arginine [extracellular space] <-> L-Arginine [cytosol] + Ornithine [extracellular space] | several | - | peg_2015 | -
NADH dehydrogenase (demethylmenaquinone-8 & 2.8 protons) | 3.8 H+ [cytosol] + NADH [cytosol] + 2-Demethylmenaquinone 8 [cytosol] <-> NAD [cytosol] + 2-Demethylmenaquinol 8 [cytosol] + 2.8 H+ [extracellular space] | several | 1.6.5.3 | GAP | -
Fe3+-ABC transport | H2O [cytosol] + fe3 [extracellular space] + ATP [cytosol] -> H+ [cytosol] + fe3 [cytosol] + ADP [cytosol] + Phosphate [cytosol] | several | 3.6.3.30, 7.2.2.e | UNIVERSAL | -
Uracil ion-coupled transport | Uracil [extracellular space] + H+ [extracellular space] <-> H+ [cytosol] + Uracil [cytosol] | several | 2.A.40.-.- | peg_1197 | -
magnesium transport via ABC system | H2O [cytosol] + Mg [extracellular space] + ATP [cytosol] -> H+ [cytosol] + ADP [cytosol] + Mg [cytosol] + Phosphate [cytosol] | several | 3.6.3.2, 7.2.2.m | UNIVERSAL | -
maltose transport via PEP:Pyr PTS | Phosphoenolpyruvate [cytosol] + Maltose [extracellular space] <-> maltose-6-phosphate [cytosol] + Pyruvate [cytosol] | several | - | peg_703 | -
mannitol transport via PEP:Pyr PTS | Phosphoenolpyruvate [cytosol] + D-Mannitol [extracellular space] <-> Pyruvate [cytosol] + D-mannitol-1-phosphate [cytosol] | several | - | peg_365 and peg_367 | -
D-mannose transport via PEP:Pyr PTS | D-Mannose [extracellular space] + Phosphoenolpyruvate [cytosol] <-> D-mannose-6-phosphate [cytosol] + Pyruvate [cytosol] | several | - | peg_267 and peg_268 and peg_269 | -
Glucose-phosphotransferase (PTS) system | D-Glucose [extracellular space] + Phosphoenolpyruvate [cytosol] <-> Pyruvate [cytosol] + D-glucose-6-phosphate [cytosol] | several | - | peg_703 | -
salicin transport via PEP:Pyr PTS | Salicin [extracellular space] + Phosphoenolpyruvate [cytosol] <-> Salicin-6P [cytosol] + Pyruvate [cytosol] | several | - | peg_538 | -
sucrose transport via PEP:Pyr PTS | Sucrose [extracellular space] + Phosphoenolpyruvate [cytosol] <-> Pyruvate [cytosol] + 6-Phosphosucrose [cytosol] | several | - | peg_1606 | -
Lactose transport via PEP:Pyr PTS | Phosphoenolpyruvate [cytosol] + LACT [extracellular space] <-> Pyruvate [cytosol] + Lactose-6-phosphate [cytosol] | several | - | peg_442 or peg_1102 or peg_1101 or peg_444 | -
N-Acetyl-D-glucosamine transport via PEP:Pyr PTS | N-Acetyl-D-glucosamine [extracellular space] + Phosphoenolpyruvate [cytosol] <-> N-Acetyl-D-glucosamine 6-phosphate [cytosol] + Pyruvate [cytosol] | several | - | peg_1570 | -
arbutin transport via PEP:Pyr PTS | Phosphoenolpyruvate [cytosol] + Ursin [extracellular space] <-> Arbutin-6P [cytosol] + Pyruvate [cytosol] | several | - | peg_538 | -
D-fructose transport via PEP:Pyr PTS | Phosphoenolpyruvate [cytosol] + D-Fructose [extracellular space] <-> Pyruvate [cytosol] + D-fructose-1-phosphate [cytosol] | several | - | peg_811 | -
trehalose transport via PEP:Pyr PTS | Phosphoenolpyruvate [cytosol] + TRHL [extracellular space] <-> Trehalose 6-phosphate [cytosol] + Pyruvate [cytosol] | several | - | peg_1763 | -
cellobiose transport via PEP:Pyr PTS | Phosphoenolpyruvate [cytosol] + CELB [extracellular space] <-> Pyruvate [cytosol] + cellobiose 6-phoshate [cytosol] | several | - | peg_440 or peg_234 or peg_289 or peg_1895 or peg_1894 or peg_1896 or peg_235 or peg_2319 | -
Maltotriose transport via ABC system | H2O [cytosol] + Amylotriose [extracellular space] + ATP [cytosol] -> H+ [cytosol] + Amylotriose [cytosol] + ADP [cytosol] + Phosphate [cytosol] | several | 3.6.3.18 | peg_1976 and peg_1975 and peg_1974 | -
NMN permease | Nicotinamide ribonucleotide [extracellular space] <-> Nicotinamide ribonucleotide [cytosol] | several | - | peg_1738 | -
L-methionine R-oxide transport via ABC system | L-methionine R-oxide [extracellular space] + H2O [cytosol] + ATP [cytosol] -> H+ [cytosol] + ADP [cytosol] + L-methionine R-oxide [cytosol] + Phosphate [cytosol] | several | - | peg_140 and peg_141 and peg_138 | -
magnesium transport in/out via permease (no H+) | Mg [extracellular space] -> Mg [cytosol] | several | 1.A.35.-.- | peg_173 and peg_1634 | -
L-methionine S-oxide transport via ABC system | H2O [cytosol] + L-Methionine S-oxide [extracellular space] + ATP [cytosol] -> H+ [cytosol] + ADP [cytosol] + Phosphate [cytosol] + L-Methionine S-oxide [cytosol] | several | - | peg_140 and peg_141 and peg_138 | -
maltohexaose transport via ABC system | H2O [cytosol] + Maltohexaose [extracellular space] + ATP [cytosol] -> H+ [cytosol] + ADP [cytosol] + Maltohexaose [cytosol] + Phosphate [cytosol] | several | - | peg_1976 and peg_1975 and peg_1974 | -
Xanthine ion-coupled transport | H+ [extracellular space] + XAN [extracellular space] <-> H+ [cytosol] + XAN [cytosol] | several | 2.A.40.-.- | peg_1727 | -
Proton sodium antiport | H+ [cytosol] + Na+ [extracellular space] <-> H+ [extracellular space] + Na+ [cytosol] | several | - | peg_607 and peg_608 | -
Potassium uptake | K+ [extracellular space] <-> K+ [cytosol] | several | 1.A.1.-.- | peg_1635 | -
Biotin ABC transporter | H2O [cytosol] + BIOT [extracellular space] + ATP [cytosol] -> H+ [cytosol] + ADP [cytosol] + BIOT [cytosol] + Phosphate [cytosol] | several | - | peg_727 | -
CO2 transport via diffusion | CO2 [extracellular space] <-> CO2 [cytosol] | several | - | none (spontaneous) | -
O2 transport via diffusion | O2 [extracellular space] <-> O2 [cytosol] | several | - | none (spontaneous) | -
L-Methionine ABC transport | H2O [cytosol] + L-Methionine [extracellular space] + ATP [cytosol] -> H+ [cytosol] + ADP [cytosol] + L-Methionine [cytosol] + Phosphate [cytosol] | several | 3.6.3.22 | peg_140 and peg_141 and peg_138 | -
riboflavin transport in/out via proton symport | H+ [extracellular space] + Riboflavin [extracellular space] <-> H+ [cytosol] + Riboflavin [cytosol] | several | - | peg_453 | -
Urea transport via facilitate diffusion | Urea [extracellular space] <-> Urea [cytosol] | several | - | none (spontaneous) | -
sulfate transport in via proton symport | H+ [extracellular space] + Sulfate [extracellular space] <-> H+ [cytosol] + Sulfate [cytosol] | several | 2.A.53.-.- | UNIVERSAL | -
Cysteine uptake | H2O [cytosol] + L-Cysteine [extracellular space] + ATP [cytosol] -> H+ [cytosol] + L-Cysteine [cytosol] + ADP [cytosol] + Phosphate [cytosol] | several | 3.6.3.21 | peg_137 or peg_579 | -
cobalt transport in/out via permease (no H+) | Co2+ [extracellular space] -> Co2+ [cytosol] | several | - | peg_173 and peg_1634 | -
chlorideion transport out via diffusion | Cl- [extracellular space] <-> Cl- [cytosol] | several | - | UNIVERSAL | -
Gly-Phe ABC transporters | H2O [cytosol] + Gly-Phe [extracellular space] + ATP [cytosol] -> ADP [cytosol] + Gly-Phe [cytosol] + Phosphate [cytosol] | several | 3.A.1.5.- | peg_341 or peg_1767 or peg_1766 or peg_1765 or peg_1423 or peg_1769 or peg_1768 | -
Gly-Try ABC transporters | H2O [cytosol] + Gly-Tyr [extracellular space] + ATP [cytosol] -> ADP [cytosol] + Gly-Tyr [cytosol] + Phosphate [cytosol] | several | 3.A.1.5.- | peg_341 or peg_1767 or peg_1766 or peg_1765 or peg_1423 or peg_1769 or peg_1768 | -
Gly-Cys ABC transporters | H2O [cytosol] + Gly-Cys [extracellular space] + ATP [cytosol] -> Gly-Cys [cytosol] + ADP [cytosol] + Phosphate [cytosol] | several | 3.A.1.5.- | peg_341 or peg_1767 or peg_1766 or peg_1765 or peg_1423 or peg_1769 or peg_1768 | -
Gly-Leu ABC transporters | Gly-Leu [extracellular space] + H2O [cytosol] + ATP [cytosol] -> Gly-Leu [cytosol] + ADP [cytosol] + Phosphate [cytosol] | several | 3.A.1.5.- | peg_341 or peg_1767 or peg_1766 or peg_1765 or peg_1423 or peg_1769 or peg_1768 | -
calcium transport via ABC system | Ca2+ [extracellular space] + H2O [cytosol] + ATP [cytosol] -> H+ [cytosol] + Ca2+ [cytosol] + ADP [cytosol] + Phosphate [cytosol] | several | 3.6.3.- | GAP | -
H2Ot5 | H2O [cytosol] -> H2O [extracellular space] | several | - | none (spontaneous) | -
PIt8 | 3 Na+ [extracellular space] + Phosphate [extracellular space] <-> Phosphate [cytosol] + 3 Na+ [cytosol] | several | 2.A.58.-.- | peg_461 | -
iron (II) transport via ABC system | H2O [cytosol] + Fe2+ [extracellular space] + ATP [cytosol] -> H+ [cytosol] + Fe2+ [cytosol] + ADP [cytosol] + Phosphate [cytosol] | several | - | UNIVERSAL | -
cadmium transport out via ABC system | H2O [cytosol] + Cd2+ [cytosol] + ATP [cytosol] -> H+ [cytosol] + ADP [cytosol] + Cd2+ [extracellular space] + Phosphate [cytosol] | several | 3.6.3.3, 3.6.3.46, 3.A.3.-.- | peg_2257 | -
cadminum transport out via antiport | H+ [extracellular space] + K+ [extracellular space] + Cd2+ [cytosol] <-> H+ [cytosol] + Cd2+ [extracellular space] + K+ [cytosol] | several | - | peg_1736 | -
Dipeptide transport via ABC system (ala-gln) | H2O [cytosol] + Ala-Gln [extracellular space] + ATP [cytosol] -> H+ [cytosol] + ADP [cytosol] + Ala-Gln [cytosol] + Phosphate [cytosol] | several | 3.6.3.23, 3.A.1.5.- | peg_341 or peg_1767 or peg_1766 or peg_1765 or peg_1423 or peg_1769 or peg_1768 | -
Dipeptide transport via ABC system (ala-glu) | ala-L-glu-L [extracellular space] + H2O [cytosol] + ATP [cytosol] -> H+ [cytosol] + ADP [cytosol] + ala-L-glu-L [cytosol] + Phosphate [cytosol] | several | 3.A.1.5.- | peg_341 or peg_1767 or peg_1766 or peg_1765 or peg_1423 or peg_1769 or peg_1768 | -
Dipeptide transport via ABC system (ala-gly) | H2O [cytosol] + L-alanylglycine [extracellular space] + ATP [cytosol] -> H+ [cytosol] + L-alanylglycine [cytosol] + ADP [cytosol] + Phosphate [cytosol] | several | 3.6.3.23, 3.A.1.5.- | peg_341 or peg_1767 or peg_1766 or peg_1765 or peg_1423 or peg_1769 or peg_1768 | -
Dipeptide transport via ABC system (ala-his) | H2O [cytosol] + Ala-His [extracellular space] + ATP [cytosol] -> H+ [cytosol] + ADP [cytosol] + Ala-His [cytosol] + Phosphate [cytosol] | several | 3.6.3.23, 3.A.1.5.- | peg_341 or peg_1767 or peg_1766 or peg_1765 or peg_1423 or peg_1769 or peg_1768 | -
Dipeptide transport via ABC system (ala-leu) | H2O [cytosol] + Ala-Leu [extracellular space] + ATP [cytosol] -> H+ [cytosol] + Ala-Leu [cytosol] + ADP [cytosol] + Phosphate [cytosol] | several | 3.6.3.23, 3.A.1.5.- | peg_341 or peg_1767 or peg_1766 or peg_1765 or peg_1423 or peg_1769 or peg_1768 | -
Dipeptide transport via ABC system (ala-thr) | H2O [cytosol] + ala-L-Thr-L [extracellular space] + ATP [cytosol] -> H+ [cytosol] + ADP [cytosol] + ala-L-Thr-L [cytosol] + Phosphate [cytosol] | several | 3.A.1.5.- | peg_341 or peg_1767 or peg_1766 or peg_1765 or peg_1423 or peg_1769 or peg_1768 | -
Dipeptide transport via ABC system (gly-asn) | gly-asn-L [extracellular space] + H2O [cytosol] + ATP [cytosol] -> H+ [cytosol] + ADP [cytosol] + gly-asn-L [cytosol] + Phosphate [cytosol] | several | 3.A.1.5.- | peg_341 or peg_1767 or peg_1766 or peg_1765 or peg_1423 or peg_1769 or peg_1768 | -
Dipeptide transport via ABC system (gly-gln) | Gly-Gln [extracellular space] + H2O [cytosol] + ATP [cytosol] -> H+ [cytosol] + ADP [cytosol] + Phosphate [cytosol] + Gly-Gln [cytosol] | several | 3.6.3.23, 3.A.1.5.- | peg_341 or peg_1767 or peg_1766 or peg_1765 or peg_1423 or peg_1769 or peg_1768 | -
Dipeptide transport via ABC system (gly-asp) | gly-asp-L [extracellular space] + H2O [cytosol] + ATP [cytosol] -> H+ [cytosol] + ADP [cytosol] + gly-asp-L [cytosol] + Phosphate [cytosol] | several | 3.6.3.23 | peg_341 or peg_1767 or peg_1766 or peg_1765 or peg_1423 or peg_1769 or peg_1768 | -
Dipeptide transport via ABC system (gly-pro-L) | gly-pro-L [extracellular space] + H2O [cytosol] + ATP [cytosol] -> H+ [cytosol] + ADP [cytosol] + gly-pro-L [cytosol] + Phosphate [cytosol] | several | 3.A.1.5.- | peg_341 or peg_1767 or peg_1766 or peg_1765 or peg_1423 or peg_1769 or peg_1768 | -
Dipeptide transport via ABC system (cgly) | Cys-Gly [extracellular space] + H2O [cytosol] + ATP [cytosol] -> H+ [cytosol] + ADP [cytosol] + Cys-Gly [cytosol] + Phosphate [cytosol] | several | 3.6.3.23, 3.A.1.5.- | peg_341 or peg_1767 or peg_1766 or peg_1765 or peg_1423 or peg_1769 or peg_1768 | -
Dipeptide transport via ABC system (ala-asp) | ala-L-asp-L [extracellular space] + H2O [cytosol] + ATP [cytosol] -> H+ [cytosol] + ala-L-asp-L [cytosol] + ADP [cytosol] + Phosphate [cytosol] | several | 3.6.3.23, 3.A.1.5.- | peg_341 or peg_1767 or peg_1766 or peg_1765 or peg_1423 or peg_1769 or peg_1768 | -
Dipeptide transport via ABC system (gly-glu) | H2O [cytosol] + ATP [cytosol] + gly-glu-L [extracellular space] -> H+ [cytosol] + gly-glu-L [cytosol] + ADP [cytosol] + Phosphate [cytosol] | several | - | peg_341 or peg_1767 or peg_1766 or peg_1765 or peg_1423 or peg_1769 or peg_1768 | -
Dipeptide transport via ABC system (gly-met) | Gly-Met [extracellular space] + H2O [cytosol] + ATP [cytosol] -> H+ [cytosol] + ADP [cytosol] + Phosphate [cytosol] + Gly-Met [cytosol] | several | 3.6.3.23, 3.A.1.5.- | peg_341 or peg_1767 or peg_1766 or peg_1765 or peg_1423 or peg_1769 or peg_1768 | -
Dipeptide transport via ABC system (met-ala) | met-L-ala-L [extracellular space] + H2O [cytosol] + ATP [cytosol] -> met-L-ala-L [cytosol] + H+ [cytosol] + ADP [cytosol] + Phosphate [cytosol] | several | 3.A.1.5.- | peg_341 or peg_1767 or peg_1766 or peg_1765 or peg_1423 or peg_1769 or peg_1768 | -
Zinc-ABC transport | Zn2+ [extracellular space] + H2O [cytosol] + ATP [cytosol] -> H+ [cytosol] + Zn2+ [cytosol] + ADP [cytosol] + Phosphate [cytosol] | several | 3.A.1.15.-, 7.2.2.s | peg_2032 and peg_2031 | -
ZN2t4 | Zn2+ [cytosol] + H+ [extracellular space] + K+ [extracellular space] <-> H+ [cytosol] + Zn2+ [extracellular space] + K+ [cytosol] | several | - | peg_1736 | -
Copper transport via ABC system | Cu2+ [extracellular space] + H2O [cytosol] + ATP [cytosol] -> H+ [cytosol] + Cu2+ [cytosol] + ADP [cytosol] + Phosphate [cytosol] | several | - | peg_2257 | -
Copper export via ATPase | Cu2+ [cytosol] + H2O [cytosol] + ATP [cytosol] -> H+ [cytosol] + Cu2+ [extracellular space] + ADP [cytosol] + Phosphate [cytosol] | several | 3.6.3.-, 3.6.3.4, 3.A.3.-.- | peg_2257 | -

Subsystem: Transport